Pathway: Ubiquinone and other terpenoid-quinone biosynthesis - Staphylococcus aureus subsp. aureus 11819-97 (CA-MRSA)
KEGG pathway suz00130
Organism: Staphylococcus aureus subsp. aureus 11819-97 (CA-MRSA) (Prokaryotes > Bacteria > Bacilli > Staphylococcus)
Derived from the reference map by orthology, which does not show that the pathway is active here.
Class: Metabolism > Metabolism of cofactors and vitamins

Ubiquinone (UQ), also called coenzyme Q, and plastoquinone (PQ) are electron carriers in oxidative phosphorylation and photosynthesis, respectively. The quinoid nucleus of ubiquinone is derived from the shikimate pathway; 4-hydroxybenzoate is directly formed from chorismate in bacteria, while it can be formed from either chorismate or tyrosine in yeast. The following biosynthesis of terpenoid moiety involves reactions of prenylation, decarboxylation, and three hydroxylations alternating with three methylations. The order of these reactions are somewhat different between bacteria and yeast. Phylloquinone (vitamin K1), menaquinone (vitamin K2), and tocopherol (vitamin E) are fat-soluble vitamins. Phylloquinone is a compound present in all photosynthetic plants serving as a cofactor for photosystem I-mediated electron transport. Menaquinone is an obligatory component of the electron-transfer pathway in bacteria.

## Menaquinone biosynthesis, chorismate (+ polyprenyl-PP) => menaquinol (module M00116, complete in this genome)
(1) Chorismate <=> Isochorismate (R01717, EC 5.4.4.2). Catalysed by menaquinone-specific isochorismate synthase: MS7_1000.
(2) Isochorismate => 2-Succinyl-5-enolpyruvyl-6-hydroxy-3-cyclohexene-1-carboxylate. Isochorismate + 2-Oxoglutarate <=> 2-Succinyl-5-enolpyruvyl-6-hydroxy-3-cyclohexene-1-carboxylate + CO2 (R08165, EC 2.2.1.9). Catalysed by 2-succinyl-5-enolpyruvyl-6-hydroxy-3-cyclohexene-1-carboxylate synthase: menD (MS7_1001).
(3) 2-Succinyl-5-enolpyruvyl-6-hydroxy-3-cyclohexene-1-carboxylate => (1R,6R)-6-Hydroxy-2-succinylcyclohexa-2,4-diene-1-carboxylate. 2-Succinyl-5-enolpyruvyl-6-hydroxy-3-cyclohexene-1-carboxylate <=> (1R,6R)-6-Hydroxy-2-succinylcyclohexa-2,4-diene-1-carboxylate + Pyruvate (R08166, EC 4.2.99.20). Catalysed by 2-succinyl-6-hydroxy-2,4-cyclohexadiene-1-carboxylate synthase: menH (MS7_1002).
(4) (1R,6R)-6-Hydroxy-2-succinylcyclohexa-2,4-diene-1-carboxylate => 2-Succinylbenzoate. 2-Succinylbenzoate + H2O <=> (1R,6R)-6-Hydroxy-2-succinylcyclohexa-2,4-diene-1-carboxylate (R04031, EC 4.2.1.113). Catalysed by o-succinylbenzoate synthase: menC (MS7_1794).
(5) 2-Succinylbenzoate => 2-Succinylbenzoyl-CoA. ATP + 2-Succinylbenzoate + CoA <=> AMP + Diphosphate + 2-Succinylbenzoyl-CoA (R04030, EC 6.2.1.26). Catalysed by o-succinylbenzoate---CoA ligase: menE (MS7_1795).
(6) 2-Succinylbenzoyl-CoA <=> 1,4-Dihydroxy-2-naphthoyl-CoA. 2-Succinylbenzoyl-CoA <=> 1,4-Dihydroxy-2-naphthoyl-CoA + H2O (R07263, EC 4.1.3.36). Catalysed by naphthoate synthase: menB (MS7_1003).
(7) 1,4-Dihydroxy-2-naphthoyl-CoA => 1,4-Dihydroxy-2-naphthoate. 1,4-Dihydroxy-2-naphthoyl-CoA + H2O <=> 1,4-Dihydroxy-2-naphthoate + CoA (R07262, EC 3.1.2.28). Catalysed by 1,4-dihydroxy-2-naphthoyl-CoA hydrolase: MS7_0899.
(8) 1,4-Dihydroxy-2-naphthoate + all-trans-Polyprenyl diphosphate => Demethylmenaquinol. all-trans-Polyprenyl diphosphate + 1,4-Dihydroxy-2-naphthoate <=> Demethylmenaquinol + Diphosphate + CO2 (R10757, EC 2.5.1.74). Catalysed by 1,4-dihydroxy-2-naphthoate polyprenyltransferase: MS7_0999.
(9) Demethylmenaquinol => Menaquinol. Demethylmenaquinol + S-Adenosyl-L-methionine <=> Menaquinol + S-Adenosyl-L-homocysteine (R09736, EC 2.1.1.163). Catalysed by demethylmenaquinone methyltransferase / 2-methoxy-6-polyprenyl-1,4-benzoquinol methylase: ubiE (MS7_1425).

## Further reactions
2-Methoxy-6-all-trans-polyprenyl-1,4-benzoquinol => 5-Methoxy-2-methyl-3-(all-trans-polyprenyl)benzene-1,4-diol. S-Adenosyl-L-methionine + 2-Methoxy-6-all-trans-polyprenyl-1,4-benzoquinol <=> S-Adenosyl-L-homocysteine + 5-Methoxy-2-methyl-3-(all-trans-polyprenyl)benzene-1,4-diol (R09737, EC 2.1.1.201). Catalysed by demethylmenaquinone methyltransferase / 2-methoxy-6-polyprenyl-1,4-benzoquinol methylase: ubiE.
2-Polyprenyl-6-methoxy-1,4-benzoquinone + S-Adenosyl-L-methionine <=> 2-Polyprenyl-3-methyl-6-methoxy-1,4-benzoquinone + S-Adenosyl-L-homocysteine (R08774). Catalysed by demethylmenaquinone methyltransferase / 2-methoxy-6-polyprenyl-1,4-benzoquinol methylase: ubiE.

## Compounds on the reference map, across all species
L-Tyrosine; 4-Hydroxybenzoate; p-Coumaroyl-CoA; Chorismate; Geranyl diphosphate; Geranylgeranyl diphosphate; Ubiquinol; Ubiquinone; trans-Cinnamate; Homogentisate; 4-Coumarate; Menaquinone; Isochorismate; 3-(4-Hydroxyphenyl)pyruvate; Phylloquinone; alpha-Tocopherol; gamma-Tocopherol; 2-Succinylbenzoate; 4-Hydroxybenzoyl-CoA; 2-Succinylbenzoyl-CoA; Phylloquinol; 1,4-Dihydroxy-2-naphthoate; (R)-3-(4-Hydroxyphenyl)lactate; 4-(beta-D-Glucosyloxy)benzoate; all-trans-Nonaprenyl diphosphate; Phytyl diphosphate; 2-Polyprenylphenol; (1R,6R)-6-Hydroxy-2-succinylcyclohexa-2,4-diene-1-carboxylate; Menaquinol; all-trans-Polyprenyl diphosphate; 4-Hydroxy-3-polyprenylbenzoate; Vitamin K1 epoxide; Spirodilactone; Geranylhydroquinone; 2-Phytyl-1,4-naphthoquinone; delta-Tocopherol; beta-Tocopherol; alpha-Tocotrienol; beta-Tocotrienol; gamma-Tocotrienol; delta-Tocotrienol; 1,4-Dihydroxy-2-naphthoyl-CoA; 2-Methyl-6-phytylquinol; 2,3-Dimethyl-5-phytylquinol; 2-Succinyl-5-enolpyruvyl-6-hydroxy-3-cyclohexene-1-carboxylate; Plastoquinol-9; Futalosine; Dehypoxanthine futalosine; Cyclic dehypoxanthine futalosine; 1,4-Dihydroxy-6-naphthoate; Shikonin; 2-Polyprenyl-6-hydroxyphenol; 2-Polyprenyl-6-methoxyphenol; 3,4-Dihydroxy-5-polyprenylbenzoate; 3-Methoxy-4-hydroxy-5-polyprenylbenzoate; 2-Polyprenyl-3-methyl-6-methoxy-1,4-benzoquinone; 2-Polyprenyl-3-methyl-5-hydroxy-6-methoxy-1,4-benzoquinone; 2-Methyl-6-solanyl-1,4-benzoquinol; Geranyl-hydroxybenzoate; 3''-Hydroxy-geranylhydroquinone; Deoxyshikonin; Dihydroechinofuran; Dihydroshikonofuran; Demethylmenaquinol; 2-Methoxy-6-all-trans-polyprenyl-1,4-benzoquinol; 5-Methoxy-2-methyl-3-(all-trans-polyprenyl)benzene-1,4-diol; 2,3-Epoxymenaquinone; 6-Geranylgeranyl-2-methylbenzene-1,4-diol; 6-Geranylgeranyl-2,3-dimethylbenzene-1,4-diol; 3-[(1-Carboxyvinyl)oxy]benzoate; 6-Amino-6-deoxyfutalosine; Demethylphylloquinol; 3-Demethylubiquinol; 2-Carboxy-1,4-naphthoquinone

## Modules complete in this genome
Menaquinone biosynthesis, chorismate (+ polyprenyl-PP) => menaquinol (M00116)

## Related pathways
Oxidative phosphorylation; Phenylalanine, tyrosine and tryptophan biosynthesis; Terpenoid backbone biosynthesis
